Gut microbiome atlas model msp_0054: Glycolysis / Gluconeogenesis
Organism: Bacteroides nordii (metagenomic species pangenome msp_0054)
20 reactions.
The model file names no subsystems; reactions are grouped by the subsystem or pathway that their identifiers have in BiGG, VMH, KEGG or MetaCyc, so a group may be only a fragment of its pathway.

1. Acetate:CoA ligase (AMP-forming) (rxn00175), EC 6.2.1.1
   ATP + CoA + Acetate + H+ => PPi + AMP + Acetyl-CoA  (cytosol)

2. acetyl-CoA:enzyme N6-(dihydrolipoyl)lysine S-acetyltransferase (rxn01871), EC 2.3.1.12
   Acetyl-CoA + Dihydrolipoamide <=> CoA + S-Acetyldihydrolipoamide  (cytosol)

3. ATP:oxaloacetate carboxy-lyase (transphosphorylating) (rxn00247), EC 4.1.1.49
   ATP + Oxaloacetate + H+ => ADP + CO2 + Phosphoenolpyruvate  (cytosol)

4. ATP:pyruvate O2-phosphotransferase (rxn00148), EC 2.7.1.40
   ADP + Phosphoenolpyruvate => ATP + Pyruvate  (cytosol)

5. pyruvate:thiamin diphosphate acetaldehydetransferase (rxn00011), EC 1.2.4.1, 2.2.1.6, 4.1.1.1
   Pyruvate + TPP + H+ => CO2 + 2-Hydroxyethyl-ThPP  (cytosol)

6. pyruvate:ferredoxin 2-oxidoreductase (CoA-acetylating) (rxn13974), EC 1.2.7.1
   CoA + Pyruvate + 2 Oxidizedferredoxin => CO2 + Acetyl-CoA + 2 H+ + 2 Reducedferredoxin  (cytosol)

7. 2-Phospho-D-glycerate hydro-lyase (rxn00459), EC 4.2.1.11
   2-Phospho-D-glycerate <=> H2O + Phosphoenolpyruvate  (cytosol)

8. Ethanol:NAD+ oxidoreductase (rxn00543), EC 1.1.1.1, 1.1.1.71
   NAD + Ethanol <=> NADH + H+ + Acetaldehyde  (cytosol)

9. alpha-D-Glucose 1-phosphate 1,6-phosphomutase (rxn00704), EC 5.4.2.2, 5.4.2.5
   Glucose-1-phosphate <=> D-glucose-6-phosphate  (cytosol)

10. alpha-D-Glucose 6-phosphate ketol-isomerase (rxn01977), EC 5.1.3.15, 5.3.1.9
   D-glucose-6-phosphate <=> beta-D-Glucose 6-phosphate  (cytosol)

11. beta-D-Glucose 6-phosphate ketol-isomerase (rxn02380), EC 5.3.1.9
   beta-D-Glucose 6-phosphate <=> D-fructose-6-phosphate  (cytosol)

12. D-Glyceraldehyde-3-phosphate ketol-isomerase (rxn00747), EC 5.3.1.1
   Glyceraldehyde3-phosphate <=> Glycerone-phosphate  (cytosol)

13. D-Glyceraldehyde-3-phosphate:NAD+ oxidoreductase(phosphorylating) (rxn00781), EC 1.2.1.12, 1.2.1.13, 1.2.1.59
   NAD + Phosphate + Glyceraldehyde3-phosphate <=> NADH + 1,3-Bisphospho-D-glycerate  (cytosol)

14. ATP:3-phospho-D-glycerate 1-phosphotransferase (rxn01100), EC 2.7.2.3
   ADP + 1,3-Bisphospho-D-glycerate => ATP + H+ + 3-Phosphoglycerate  (cytosol)

15. 2-Phospho-D-glycerate 2,3-phosphomutase (rxn01106), EC 5.4.2.1, 5.4.2.4
   2-Phospho-D-glycerate <=> 3-Phosphoglycerate  (cytosol)

16. alpha-D-Glucose 1-epimerase (rxn01171), EC 5.1.3.3
   D-Glucose <=> beta-D-Glucose  (cytosol)

17. ATP:D-glucose 6-phosphotransferase (rxn01169), EC 2.7.1.1, 2.7.1.2
   ATP + beta-D-Glucose => ADP + beta-D-Glucose 6-phosphate  (cytosol)

18. Arbutin 6-phosphate glucohydrolase (rxn03481), EC 3.2.1.86
   H2O + Arbutin-6P => Quinol + beta-D-Glucose 6-phosphate  (cytosol)

19. Salicin 6-phosphate glucohydrolase (rxn03482), EC 3.2.1.86
   H2O + Salicin-6P => beta-D-Glucose 6-phosphate + Saligenin  (cytosol)

20. Protein-N(pai)-phosphohistidine:sugar N(pai)-phosphotransferase (rxn06231), EC 2.7.1.69
   D-Glucose + H+ + Protein N-pros-phosphohistidine => D-glucose-6-phosphate + Protein histidine  (cytosol)